Inorganic Ion Transport and Metabolism in an organism or community that the file does not name
Subsystem of bin34_IDBA_re-assembly_contigs.fa_assembly.RAST.mdl (vicru93/Community-scale-metabolic-modelling-in-AD), a genome-scale metabolic model of an organism or community that the file does not name. It holds 10 reactions and 33 genes.
The model file names no subsystems; reactions are grouped by the subsystem or pathway that their identifiers have in BiGG, VMH, KEGG or MetaCyc, so a group may be only a fragment of its pathway.

1. Cadmium-translocating P-type ATPase (rxn05516_c0), EC 3.6.3.3, 3.6.3.46
   H2O [cytosol] + ATP [cytosol] + Cd2+ [cytosol] => ADP [cytosol] + Phosphate [cytosol] + H+ [cytosol] + Cd2+ [extracellular space]
   Genes: bin34_IDBA_re-assembly_contigs.fa_assembly.RAST.CDS.1677 and bin34_IDBA_re-assembly_contigs.fa_assembly.RAST.CDS.1624 and bin34_IDBA_re-assembly_contigs.fa_assembly.RAST.CDS.1022 and bin34_IDBA_re-assembly_contigs.fa_assembly.RAST.CDS.2097

2. arsenate reductase (rxn08171_c0)
   2 GSH + H+ + Arsenate <=> H2O + Oxidized glutathione + Arsenite  (cytosol)
   Genes: bin34_IDBA_re-assembly_contigs.fa_assembly.RAST.CDS.1818_mRNA and bin34_IDBA_re-assembly_contigs.fa_assembly.RAST.CDS.1818

3. phosphate-transporting ATPase (rxn05145_c0), EC 3.6.3.27, 7.3.2.1
   H2O [cytosol] + ATP [cytosol] + Phosphate [extracellular space] => ADP [cytosol] + 2 Phosphate [cytosol] + H+ [cytosol]
   Genes: (bin34_IDBA_re-assembly_contigs.fa_assembly.RAST.CDS.1210 and bin34_IDBA_re-assembly_contigs.fa_assembly.RAST.CDS.727_mRNA and bin34_IDBA_re-assembly_contigs.fa_assembly.RAST.CDS.1920 and bin34_IDBA_re-assembly_contigs.fa_assembly.RAST.CDS.727 and bin34_IDBA_re-assembly_contigs.fa_assembly.RAST.CDS.1920_mRNA and bin34_IDBA_re-assembly_contigs.fa_assembly.RAST.CDS.1919_mRNA and bin34_IDBA_re-assembly_contigs.fa_assembly.RAST.CDS.1919 and bin34_IDBA_re-assembly_contigs.fa_assembly.RAST.CDS.1210_mRNA) or (bin34_IDBA_re-assembly_contigs.fa_assembly.RAST.CDS.1906 and bin34_IDBA_re-assembly_contigs.fa_assembly.RAST.CDS.361_mRNA and bin34_IDBA_re-assembly_contigs.fa_assembly.RAST.CDS.749_mRNA and bin34_IDBA_re-assembly_contigs.fa_assembly.RAST.CDS.751_mRNA and bin34_IDBA_re-assembly_contigs.fa_assembly.RAST.CDS.751 and bin34_IDBA_re-assembly_contigs.fa_assembly.RAST.CDS.52_mRNA and bin34_IDBA_re-assembly_contigs.fa_assembly.RAST.CDS.361 and bin34_IDBA_re-assembly_contigs.fa_assembly.RAST.CDS.989 and bin34_IDBA_re-assembly_contigs.fa_assembly.RAST.CDS.989_mRNA and bin34_IDBA_re-assembly_contigs.fa_assembly.RAST.CDS.749 and bin34_IDBA_re-assembly_contigs.fa_assembly.RAST.CDS.52)

4. zinc transport via ABC system (rxn05150_c0), EC 3.A.1.15.-, 7.2.2.s
   H2O [cytosol] + ATP [cytosol] + Zn2+ [extracellular space] => ADP [cytosol] + Phosphate [cytosol] + Zn2+ [cytosol] + H+ [cytosol]
   Genes: bin34_IDBA_re-assembly_contigs.fa_assembly.RAST.CDS.968_mRNA and bin34_IDBA_re-assembly_contigs.fa_assembly.RAST.CDS.969_mRNA and bin34_IDBA_re-assembly_contigs.fa_assembly.RAST.CDS.968 and bin34_IDBA_re-assembly_contigs.fa_assembly.RAST.CDS.969

5. sulfate-transporting ATPase (rxn05153_c0), EC 3.6.3.25
   H2O [cytosol] + ATP [cytosol] + Sulfate [extracellular space] => ADP [cytosol] + Phosphate [cytosol] + Sulfate [cytosol] + H+ [cytosol]
   Genes: bin34_IDBA_re-assembly_contigs.fa_assembly.RAST.CDS.367 and bin34_IDBA_re-assembly_contigs.fa_assembly.RAST.CDS.367_mRNA

6. magnesium transport in/out via permease (no H+) (rxn05616_c0), EC 1.A.35.-.-
   Mg [cytosol] <=> Mg [extracellular space]
   Genes: bin34_IDBA_re-assembly_contigs.fa_assembly.RAST.CDS.1182 and bin34_IDBA_re-assembly_contigs.fa_assembly.RAST.CDS.1182_mRNA

7. Mercury (Hg+2) ABC transporter (periplasm) (rxn08715_c0)
   H2O [cytosol] + ATP [cytosol] + Hg2+ [cytosol] => ADP [cytosol] + Phosphate [cytosol] + H+ [cytosol] + Hg2+ [extracellular space]
   Genes: bin34_IDBA_re-assembly_contigs.fa_assembly.RAST.CDS.1677 and bin34_IDBA_re-assembly_contigs.fa_assembly.RAST.CDS.1624 and bin34_IDBA_re-assembly_contigs.fa_assembly.RAST.CDS.1022 and bin34_IDBA_re-assembly_contigs.fa_assembly.RAST.CDS.2097

8. ATP phosphohydrolase (ferric-ion-transporting) (rxn05195_c0), EC 3.6.3.30
   H2O [cytosol] + ATP [cytosol] + fe3 [extracellular space] => ADP [cytosol] + Phosphate [cytosol] + H+ [cytosol] + fe3 [cytosol]

9. enterobactin Fe(III) binding (spontaneous) (rxn08502_e0)
   Enterobactin + fe3 <=> Fe-enterochlin  (extracellular space)

10. Chloride/proton antiport (rxn08233_c0)
   H+ [cytosol] + 2 Cl- [extracellular space] => H+ [extracellular space] + 2 Cl- [cytosol]